One subsystem of Gut microbiome atlas model msp_0259, a genome-scale metabolic model of Coprococcus comes (metagenomic species pangenome msp_0259): 3 reactions.
The model file names no subsystems; reactions are grouped by the subsystem or pathway that their identifiers have in BiGG, VMH, KEGG or MetaCyc, so a group may be only a fragment of its pathway.

1. rxn07679, EC 4.2.1.17, 4.2.1.74
   H2O + trans-2-Enoyl-OPC8-CoA => 3-Hydroxy-OPC8-CoA  (cytosol)

2. rxn07683, EC 4.2.1.17, 4.2.1.74
   H2O + trans-2-Enoyl-OPC6-CoA => 3-Hydroxy-OPC6-CoA  (cytosol)

3. rxn07687, EC 4.2.1.17, 4.2.1.74
   H2O + trans-2-Enoyl-OPC4-CoA => 3-Hydroxy-OPC4-CoA  (cytosol)

Subsystem: alpha-Linolenic acid metabolism